Quorum sensing - Bacillus sp. DU-106
KEGG pathway bacd02024
Organism: Bacillus sp. DU-106 (Prokaryotes > Bacteria > Bacilli > Bacillus)
Genes are placed on KEGG's reference pathway by orthology. The organism may not use every step.
Only part of this genome's gene assignments is listed here.
Class: Cellular Processes > Cellular community - prokaryotes

Genes:
C3Y97_17160: GTP cyclohydrolase II RibA [K01497; EC 3.5.4.25]
yajC (C3Y97_22900): preprotein translocase subunit YajC [K03210]
spo0A (C3Y97_21645): two-component system, response regulator, stage 0 sporulation protein A [K07699]
ribD (C3Y97_17155): diaminohydroxyphosphoribosylaminopyrimidine deaminase / 5-amino-6-(5-phosphoribosylamino)uracil reductase [K11752; EC 3.5.4.26, 1.1.1.193]
ribD (C3Y97_21320): diaminohydroxyphosphoribosylaminopyrimidine deaminase / 5-amino-6-(5-phosphoribosylamino)uracil reductase [K11752; EC 3.5.4.26, 1.1.1.193]
